Methane metabolism in Gardnerella vaginalis ATCC 14019
Subsystem of 525284.18 (emmamglass/PATHGENN), a genome-scale metabolic model of Gardnerella vaginalis ATCC 14019. It holds 3 reactions and 3 genes.
The model file names no subsystems; reactions are grouped by the subsystem or pathway that their identifiers have in BiGG, VMH, KEGG or MetaCyc, so a group may be only a fragment of its pathway.
Identifiers like gvg:HMPREF0421_21239 are KEGG genes, often of other species, which seem to stand in for this genome's matching genes.

1. D-Arabino-Hex-3-Ulose-6-Phosphate Isomerase, EC 5.3.1.27
   D-arabino-6-Phospho-hex-3-ulose <-> D-fructose-6-phosphate  (cytosol)
   Genes: gvg:HMPREF0421_21239

2. carbon-monoxide,water:ferredoxin oxidoreductase, EC 1.2.7.4
   CO2 + 3 H+ + Reducedferredoxin <-> CO + H2O + Oxidizedferredoxin  (cytosol)
   Genes: cthm:CFE_0172

3. Fructose-Bisphosphate Aldolase, Putative, EC 4.1.2.13
   Glycerone-phosphate + Glyceraldehyde3-phosphate <-> D-fructose-1,6-bisphosphate  (cytosol)
   Genes: gvg:HMPREF0421_20056

Genes: gvg:HMPREF0421_21239, cthm:CFE_0172, gvg:HMPREF0421_20056